Biosynthesis of amino acids - Glycomyces sp. TRM65418
KEGG pathway gly01230
Organism: Glycomyces sp. TRM65418 (Prokaryotes > Bacteria > Actinomycetota > Glycomyces)
Projected from a reference pathway through KEGG orthologs, so not all of it need apply to this organism.
Class: Pathway map

[Valine/isoleucine biosynthesis, pyruvate => valine / 2-oxobutanoate => isoleucine (module M00019, complete in this genome)]
Step 1: Pyruvate => (S)-2-Acetolactate. (S)-2-Acetolactate + CO2 <=> 2 Pyruvate (R00226, EC 2.2.1.6). Catalysed by acetolactate synthase I/II/III large subunit: K3N28_17405; acetolactate synthase I/III small subunit: ilvN (K3N28_17400).
Step 2: (S)-2-Acetolactate <=> 3-Hydroxy-3-methyl-2-oxobutanoic acid (R05071, EC 1.1.1.86). Catalysed by ketol-acid reductoisomerase: ilvC (K3N28_17395).
Step 3: 3-Hydroxy-3-methyl-2-oxobutanoic acid => (R)-2,3-Dihydroxy-3-methylbutanoate. (R)-2,3-Dihydroxy-3-methylbutanoate + NADP+ <=> 3-Hydroxy-3-methyl-2-oxobutanoic acid + NADPH + H+ (R04440, EC 1.1.1.86). Catalysed by ketol-acid reductoisomerase: ilvC.
* Alternative to steps 2-3: (S)-2-Acetolactate => (R)-2,3-Dihydroxy-3-methylbutanoate. (R)-2,3-Dihydroxy-3-methylbutanoate + NADP+ <=> (S)-2-Acetolactate + NADPH + H+ (R04439, EC 1.1.1.86). Catalysed by ketol-acid reductoisomerase: ilvC.
Step 4: (R)-2,3-Dihydroxy-3-methylbutanoate => 3-Methyl-2-oxobutanoic acid. (R)-2,3-Dihydroxy-3-methylbutanoate <=> 3-Methyl-2-oxobutanoic acid + H2O (R04441, EC 4.2.1.9). Catalysed by dihydroxy-acid dehydratase: ilvD (K3N28_17420).
Step 5: 3-Methyl-2-oxobutanoic acid <=> L-Valine. L-Valine + 2-Oxoglutarate <=> 3-Methyl-2-oxobutanoic acid + L-Glutamate (R01214, EC 2.6.1.42). Catalysed by branched-chain amino acid aminotransferase: K3N28_14485.
Step 6: New starting compound: 2-Oxobutanoate => (S)-2-Aceto-2-hydroxybutanoate. Pyruvate + 2-Oxobutanoate <=> (S)-2-Aceto-2-hydroxybutanoate + CO2 (R08648, EC 2.2.1.6). Catalysed by acetolactate synthase I/II/III large subunit: K3N28_17405; acetolactate synthase I/III small subunit: ilvN.
Step 7: (S)-2-Aceto-2-hydroxybutanoate <=> (R)-3-Hydroxy-3-methyl-2-oxopentanoate (R05069, EC 1.1.1.86). Catalysed by ketol-acid reductoisomerase: ilvC.
Step 8: (R)-3-Hydroxy-3-methyl-2-oxopentanoate => (R)-2,3-Dihydroxy-3-methylpentanoate. (R)-2,3-Dihydroxy-3-methylpentanoate + NADP+ <=> (R)-3-Hydroxy-3-methyl-2-oxopentanoate + NADPH + H+ (R05068, EC 1.1.1.86). Catalysed by ketol-acid reductoisomerase: ilvC.
Step 9: (R)-2,3-Dihydroxy-3-methylpentanoate => (S)-3-Methyl-2-oxopentanoic acid. (R)-2,3-Dihydroxy-3-methylpentanoate <=> (S)-3-Methyl-2-oxopentanoic acid + H2O (R05070, EC 4.2.1.9). Catalysed by dihydroxy-acid dehydratase: ilvD.
Step 10: (S)-3-Methyl-2-oxopentanoic acid <=> L-Isoleucine. L-Isoleucine + 2-Oxoglutarate <=> (S)-3-Methyl-2-oxopentanoic acid + L-Glutamate (R02199, EC 2.6.1.42). Catalysed by branched-chain amino acid aminotransferase: K3N28_14485.

[Lysine biosynthesis, succinyl-DAP pathway, aspartate => lysine (module M00016, complete in this genome)]
Step 1: L-Aspartate => 4-Phospho-L-aspartate. ATP + L-Aspartate <=> ADP + 4-Phospho-L-aspartate (R00480, EC 2.7.2.4). Catalysed by aspartate kinase: K3N28_00685, K3N28_11025.
Step 2: 4-Phospho-L-aspartate => L-Aspartate 4-semialdehyde. L-Aspartate 4-semialdehyde + Orthophosphate + NADP+ <=> 4-Phospho-L-aspartate + NADPH + H+ (R02291, EC 1.2.1.11). Catalysed by aspartate-semialdehyde dehydrogenase: K3N28_11030.
Step 3: L-Aspartate 4-semialdehyde => (2S,4S)-4-Hydroxy-2,3,4,5-tetrahydrodipicolinate. L-Aspartate 4-semialdehyde + Pyruvate <=> (2S,4S)-4-Hydroxy-2,3,4,5-tetrahydrodipicolinate + H2O (R10147, EC 4.3.3.7). Catalysed by 4-hydroxy-tetrahydrodipicolinate synthase: dapA (K3N28_04195).
Step 4: (2S,4S)-4-Hydroxy-2,3,4,5-tetrahydrodipicolinate => 2,3,4,5-Tetrahydrodipicolinate. 2,3,4,5-Tetrahydrodipicolinate + NAD+ + H2O <=> (2S,4S)-4-Hydroxy-2,3,4,5-tetrahydrodipicolinate + NADH + H+ (R04198, EC 1.17.1.8). Catalysed by 4-hydroxy-tetrahydrodipicolinate reductase: dapB (K3N28_04230). Alternatively: 2,3,4,5-Tetrahydrodipicolinate + NADP+ + H2O <=> (2S,4S)-4-Hydroxy-2,3,4,5-tetrahydrodipicolinate + NADPH + H+ (R04199, EC 1.17.1.8). Catalysed by 4-hydroxy-tetrahydrodipicolinate reductase: dapB.
Step 5: 2,3,4,5-Tetrahydrodipicolinate => N-Succinyl-2-L-amino-6-oxoheptanedioate. Succinyl-CoA + 2,3,4,5-Tetrahydrodipicolinate + H2O <=> CoA + N-Succinyl-2-L-amino-6-oxoheptanedioate (R04365, EC 2.3.1.117). Catalysed by 2,3,4,5-tetrahydropyridine-2,6-dicarboxylate N-succinyltransferase: K3N28_20520.
Step 6: N-Succinyl-2-L-amino-6-oxoheptanedioate => N-Succinyl-LL-2,6-diaminoheptanedioate. N-Succinyl-LL-2,6-diaminoheptanedioate + 2-Oxoglutarate <=> N-Succinyl-2-L-amino-6-oxoheptanedioate + L-Glutamate (R04475, EC 2.6.1.17). Catalysed by acetylornithine/N-succinyldiaminopimelate aminotransferase: K3N28_02285; N-succinyldiaminopimelate aminotransferase: K3N28_09410.
Step 7: N-Succinyl-LL-2,6-diaminoheptanedioate => LL-2,6-Diaminoheptanedioate. N-Succinyl-LL-2,6-diaminoheptanedioate + H2O <=> Succinate + LL-2,6-Diaminoheptanedioate (R02734, EC 3.5.1.18). Catalysed by succinyl-diaminopimelate desuccinylase: dapE (K3N28_20515).
Step 8: LL-2,6-Diaminoheptanedioate <=> meso-2,6-Diaminoheptanedioate (R02735, EC 5.1.1.7). Catalysed by diaminopimelate epimerase: dapF (K3N28_17720).
Step 9: meso-2,6-Diaminoheptanedioate => L-Lysine. meso-2,6-Diaminoheptanedioate <=> L-Lysine + CO2 (R00451, EC 4.1.1.20). Catalysed by diaminopimelate decarboxylase: lysA (K3N28_18090).

[Histidine biosynthesis, PRPP => histidine (module M00026, complete in this genome)]
Step 1: 5-Phospho-alpha-D-ribose 1-diphosphate => 1-(5-Phospho-D-ribosyl)-ATP. 1-(5-Phospho-D-ribosyl)-ATP + Diphosphate <=> ATP + 5-Phospho-alpha-D-ribose 1-diphosphate (R01071, EC 2.4.2.17). Catalysed by ATP phosphoribosyltransferase: hisG (K3N28_15230).
Step 2: 1-(5-Phospho-D-ribosyl)-ATP => Phosphoribosyl-AMP. 1-(5-Phospho-D-ribosyl)-ATP + H2O <=> Phosphoribosyl-AMP + Diphosphate (R04035, EC 3.6.1.31). Catalysed by phosphoribosyl-ATP pyrophosphohydrolase: K3N28_15225.
Step 3: Phosphoribosyl-AMP => 5-(5-Phospho-D-ribosylaminoformimino)-1-(5-phosphoribosyl)-imidazole-4-carboxamide. Phosphoribosyl-AMP + H2O <=> 5-(5-Phospho-D-ribosylaminoformimino)-1-(5-phosphoribosyl)-imidazole-4-carboxamide (R04037, EC 3.5.4.19). Catalysed by phosphoribosyl-AMP cyclohydrolase: hisI (K3N28_02795).
Step 4: 5-(5-Phospho-D-ribosylaminoformimino)-1-(5-phosphoribosyl)-imidazole-4-carboxamide <=> N-(5'-Phospho-D-1'-ribulosylformimino)-5-amino-1-(5''-phospho-D-ribosyl)-4-imidazolecarboxamide (R04640, EC 5.3.1.16). Catalysed by phosphoribosyl isomerase A: priA (K3N28_03070).
Step 5: N-(5'-Phospho-D-1'-ribulosylformimino)-5-amino-1-(5''-phospho-D-ribosyl)-4-imidazolecarboxamide => D-erythro-1-(Imidazol-4-yl)glycerol 3-phosphate. N-(5'-Phospho-D-1'-ribulosylformimino)-5-amino-1-(5''-phospho-D-ribosyl)-4-imidazolecarboxamide + L-Glutamine <=> D-erythro-1-(Imidazol-4-yl)glycerol 3-phosphate + 1-(5'-Phosphoribosyl)-5-amino-4-imidazolecarboxamide + L-Glutamate (R04558, EC 4.3.2.10). Catalysed by imidazole glycerol-phosphate synthase subunit HisF: hisF (K3N28_02835); imidazole glycerol-phosphate synthase subunit HisH: hisH (K3N28_03075).
Step 6: D-erythro-1-(Imidazol-4-yl)glycerol 3-phosphate => 3-(Imidazol-4-yl)-2-oxopropyl phosphate. D-erythro-1-(Imidazol-4-yl)glycerol 3-phosphate <=> 3-(Imidazol-4-yl)-2-oxopropyl phosphate + H2O (R03457, EC 4.2.1.19). Catalysed by imidazoleglycerol-phosphate dehydratase: hisB (K3N28_03085).
Step 7: 3-(Imidazol-4-yl)-2-oxopropyl phosphate => L-Histidinol phosphate. L-Histidinol phosphate + 2-Oxoglutarate <=> 3-(Imidazol-4-yl)-2-oxopropyl phosphate + L-Glutamate (R03243, EC 2.6.1.9). Catalysed by histidinol-phosphate aminotransferase: K3N28_03090, K3N28_05265, cobC (K3N28_15785).
Step 8: L-Histidinol phosphate => L-Histidinol. L-Histidinol phosphate + H2O <=> L-Histidinol + Orthophosphate (R03013, EC 3.1.3.15). Catalysed by histidinol-phosphatase: hisN (K3N28_03915).
Step 9: L-Histidinol => L-Histidinal. L-Histidinol + NAD+ <=> L-Histidinal + NADH + H+ (R03012, EC 1.1.1.23). Catalysed by histidinol dehydrogenase: hisD (K3N28_03095).
Step 10: L-Histidinal => L-Histidine. L-Histidinal + H2O + NAD+ <=> L-Histidine + NADH + H+ (R01163, EC 1.1.1.23). Catalysed by histidinol dehydrogenase: hisD.

[Tryptophan biosynthesis, chorismate => tryptophan (module M00023, complete in this genome)]
Step 1: Chorismate => Anthranilate. Chorismate + Ammonia <=> Anthranilate + Pyruvate + H2O (R00985, EC 4.1.3.27). Catalysed by anthranilate synthase: K3N28_21720. Alternatively: Chorismate + L-Glutamine <=> Anthranilate + Pyruvate + L-Glutamate (R00986, EC 4.1.3.27). Catalysed by anthranilate synthase: K3N28_21720.
Step 2: Anthranilate => N-(5-Phospho-D-ribosyl)anthranilate. N-(5-Phospho-D-ribosyl)anthranilate + Diphosphate <=> Anthranilate + 5-Phospho-alpha-D-ribose 1-diphosphate (R01073, EC 2.4.2.18). Catalysed by anthranilate phosphoribosyltransferase: trpD (K3N28_20430).
Step 3: N-(5-Phospho-D-ribosyl)anthranilate <=> 1-(2-Carboxyphenylamino)-1-deoxy-D-ribulose 5-phosphate (R03509, EC 5.3.1.24). Catalysed by phosphoribosyl isomerase A: priA.
Step 4: 1-(2-Carboxyphenylamino)-1-deoxy-D-ribulose 5-phosphate => Indoleglycerol phosphate. 1-(2-Carboxyphenylamino)-1-deoxy-D-ribulose 5-phosphate <=> Indoleglycerol phosphate + CO2 + H2O (R03508, EC 4.1.1.48). Catalysed by indole-3-glycerol phosphate synthase: trpC (K3N28_02785).
Step 5: Indoleglycerol phosphate => L-Tryptophan. L-Serine + Indoleglycerol phosphate <=> L-Tryptophan + D-Glyceraldehyde 3-phosphate + H2O (R02722, EC 4.2.1.20). Catalysed by tryptophan synthase alpha chain: trpA (K3N28_02775); tryptophan synthase beta chain: trpB (K3N28_02780).

[Ornithine biosynthesis, glutamate => ornithine (module M00028, complete in this genome)]
Step 1: L-Glutamate => N-Acetyl-L-glutamate. Acetyl-CoA + L-Glutamate <=> CoA + N-Acetyl-L-glutamate (R00259, EC 2.3.1.1). Catalysed by glutamate N-acetyltransferase / amino-acid N-acetyltransferase: argJ (K3N28_02295); N-acetylglutamate synthase: K3N28_04935.
Step 2: N-Acetyl-L-glutamate => N-Acetyl-L-glutamate 5-phosphate. ATP + N-Acetyl-L-glutamate <=> ADP + N-Acetyl-L-glutamate 5-phosphate (R02649, EC 2.7.2.8). Catalysed by acetylglutamate kinase: argB (K3N28_02290), K3N28_10275.
Step 3: N-Acetyl-L-glutamate 5-phosphate => N-Acetyl-L-glutamate 5-semialdehyde. N-Acetyl-L-glutamate 5-semialdehyde + Orthophosphate + NADP+ <=> N-Acetyl-L-glutamate 5-phosphate + NADPH + H+ (R03443, EC 1.2.1.38). Catalysed by N-acetyl-gamma-glutamyl-phosphate reductase: argC (K3N28_02300).
Step 4: N-Acetyl-L-glutamate 5-semialdehyde => N-Acetylornithine. N-Acetylornithine + 2-Oxoglutarate <=> N-Acetyl-L-glutamate 5-semialdehyde + L-Glutamate (R02283, EC 2.6.1.11). Catalysed by acetylornithine/N-succinyldiaminopimelate aminotransferase: K3N28_02285.
Step 5: N-Acetylornithine => L-Ornithine. N-Acetylornithine + H2O <=> Acetate + L-Ornithine (R00669, EC 3.5.1.16). Catalysed by acetylornithine deacetylase: K3N28_10275. Alternatively: N-Acetylornithine + L-Glutamate <=> L-Ornithine + N-Acetyl-L-glutamate (R02282, EC 2.3.1.35). Catalysed by glutamate N-acetyltransferase / amino-acid N-acetyltransferase: argJ.

[Glycolysis, core module involving three-carbon compounds (module M00002, complete in this genome)]
Step 1: Glycerone phosphate <=> D-Glyceraldehyde 3-phosphate. D-Glyceraldehyde 3-phosphate <=> Glycerone phosphate (R01015, EC 5.3.1.1). Catalysed by triosephosphate isomerase (TIM): tpiA (K3N28_14665).
Step 2: D-Glyceraldehyde 3-phosphate <=> 3-Phospho-D-glyceroyl phosphate. D-Glyceraldehyde 3-phosphate + Orthophosphate + NAD+ <=> 3-Phospho-D-glyceroyl phosphate + NADH + H+ (R01061, EC 1.2.1.12). Catalysed by glyceraldehyde 3-phosphate dehydrogenase (phosphorylating): gap (K3N28_14655).
Step 3: 3-Phospho-D-glyceroyl phosphate <=> 3-Phospho-D-glycerate. ATP + 3-Phospho-D-glycerate <=> ADP + 3-Phospho-D-glyceroyl phosphate (R01512, EC 2.7.2.3). Catalysed by phosphoglycerate kinase: K3N28_14660.
Step 4: 3-Phospho-D-glycerate <=> 2-Phospho-D-glycerate. 2-Phospho-D-glycerate <=> 3-Phospho-D-glycerate (R01518, EC 5.4.2.11). Catalysed by 2,3-bisphosphoglycerate-dependent phosphoglycerate mutase: K3N28_05500.
Step 5: 2-Phospho-D-glycerate <=> Phosphoenolpyruvate. 2-Phospho-D-glycerate <=> Phosphoenolpyruvate + H2O (R00658, EC 4.2.1.11). Catalysed by enolase 1/2/3: eno (K3N28_07845).
Step 6: Phosphoenolpyruvate => Pyruvate. ATP + Pyruvate <=> ADP + Phosphoenolpyruvate (R00200, EC 2.7.1.40). Catalysed by pyruvate kinase: pyk (K3N28_01035).

[Threonine biosynthesis, aspartate => homoserine => threonine (module M00018, complete in this genome)]
Step 1: L-Aspartate => 4-Phospho-L-aspartate. Reaction R00480 (K3N28_00685, K3N28_11025), as in step 1 of module M00016.
Step 2: 4-Phospho-L-aspartate => L-Aspartate 4-semialdehyde. Reaction R02291 (K3N28_11030), as in step 2 of module M00016.
Step 3: L-Aspartate 4-semialdehyde => L-Homoserine. L-Homoserine + NAD+ <=> L-Aspartate 4-semialdehyde + NADH + H+ (R01773, EC 1.1.1.3). Catalysed by homoserine dehydrogenase: K3N28_18085. Alternatively: L-Homoserine + NADP+ <=> L-Aspartate 4-semialdehyde + NADPH + H+ (R01775, EC 1.1.1.3). Catalysed by homoserine dehydrogenase: K3N28_18085.
Step 4: L-Homoserine => O-Phospho-L-homoserine. ATP + L-Homoserine <=> ADP + O-Phospho-L-homoserine (R01771, EC 2.7.1.39). Catalysed by homoserine kinase: thrB (K3N28_18075); homoserine kinase type II: K3N28_13940.
Step 5: O-Phospho-L-homoserine => L-Threonine. O-Phospho-L-homoserine + H2O <=> L-Threonine + Orthophosphate (R01466, EC 4.2.3.1). Catalysed by threonine synthase: thrC (K3N28_10535), thrC (K3N28_18080).

[Pentose phosphate pathway, non-oxidative phase, fructose-6P => ribose-5P (module M00007, complete in this genome)]
Step 1: D-Fructose 6-phosphate + D-Glyceraldehyde 3-phosphate <=> D-Erythrose 4-phosphate + D-Xylulose 5-phosphate (R01067, EC 2.2.1.1). Catalysed by transketolase: K3N28_03035, K3N28_10280, K3N28_10285, K3N28_14440, tkt (K3N28_14715).
Step 2: D-Erythrose 4-phosphate + D-Fructose 6-phosphate <=> Sedoheptulose 7-phosphate + D-Glyceraldehyde 3-phosphate. Sedoheptulose 7-phosphate + D-Glyceraldehyde 3-phosphate <=> D-Erythrose 4-phosphate + D-Fructose 6-phosphate (R08575, EC 2.2.1.2). Catalysed by transaldolase: tal (K3N28_14710).
Step 3: Sedoheptulose 7-phosphate + D-Glyceraldehyde 3-phosphate <=> D-Ribose 5-phosphate + D-Xylulose 5-phosphate (R01641, EC 2.2.1.1). Catalysed by transketolase: K3N28_03035, K3N28_10280, K3N28_10285, K3N28_14440, tkt.
Step 4: D-Xylulose 5-phosphate <=> D-Ribulose 5-phosphate. D-Ribulose 5-phosphate <=> D-Xylulose 5-phosphate (R01529, EC 5.1.3.1). Catalysed by ribulose-phosphate 3-epimerase: rpe (K3N28_15160).
Step 5: D-Ribulose 5-phosphate <=> D-Ribose 5-phosphate. D-Ribose 5-phosphate <=> D-Ribulose 5-phosphate (R01056, EC 5.3.1.6). Catalysed by ribose 5-phosphate isomerase B: K3N28_03560.

[Citrate cycle, first carbon oxidation, oxaloacetate => 2-oxoglutarate (module M00010, complete in this genome)]
Step 1: Oxaloacetate + Acetyl-CoA => Citrate. Citrate + CoA <=> Acetyl-CoA + H2O + Oxaloacetate (R00351, EC 2.3.3.1). Catalysed by citrate synthase: K3N28_02120, K3N28_16845.
Step 2: Citrate => Isocitrate. Citrate <=> cis-Aconitate + H2O (R01325, EC 4.2.1.3). Catalysed by aconitate hydratase: acnA (K3N28_02385). Then: Isocitrate <=> cis-Aconitate + H2O (R01900, EC 4.2.1.3). Catalysed by aconitate hydratase: acnA. Alternatively: Citrate <=> Isocitrate (R01324, EC 4.2.1.3). Catalysed by aconitate hydratase: acnA.
Step 3: Isocitrate => 2-Oxoglutarate. Isocitrate + NADP+ <=> Oxalosuccinate + NADPH + H+ (R01899, EC 1.1.1.42). Catalysed by isocitrate dehydrogenase: K3N28_05345. Then: Oxalosuccinate <=> 2-Oxoglutarate + CO2 (R00268, EC 1.1.1.42). Catalysed by isocitrate dehydrogenase: K3N28_05345. Alternatively: Isocitrate + NADP+ <=> 2-Oxoglutarate + CO2 + NADPH + H+ (R00267, EC 1.1.1.42). Catalysed by isocitrate dehydrogenase: K3N28_05345.

[Arginine biosynthesis, ornithine => arginine (module M00844, complete in this genome)]
Step 1: Carbamoyl phosphate + L-Ornithine => L-Citrulline. Carbamoyl phosphate + L-Ornithine <=> Orthophosphate + L-Citrulline (R01398, EC 2.1.3.3). Catalysed by ornithine carbamoyltransferase: argF (K3N28_02280).
Step 2: L-Citrulline + L-Aspartate => N-(L-Arginino)succinate. ATP + L-Citrulline + L-Aspartate <=> AMP + Diphosphate + N-(L-Arginino)succinate (R01954, EC 6.3.4.5). Catalysed by argininosuccinate synthase: K3N28_02270.
Step 3: N-(L-Arginino)succinate => L-Arginine + Fumarate. N-(L-Arginino)succinate <=> Fumarate + L-Arginine (R01086, EC 4.3.2.1). Catalysed by argininosuccinate lyase: argH (K3N28_02265).

[Cysteine biosynthesis, homocysteine + serine => cysteine (module M00338, complete in this genome)]
Step 1: L-Serine + L-Homocysteine => L-Cystathionine. L-Serine + L-Homocysteine <=> L-Cystathionine + H2O (R01290, EC 4.2.1.22). Catalysed by cystathionine beta-synthase: K3N28_17095.
Step 2: L-Cystathionine => L-Cysteine. L-Cystathionine + H2O <=> L-Cysteine + Ammonia + 2-Oxobutanoate (R01001, EC 4.4.1.1). Catalysed by cystathionine gamma-lyase: K3N28_12870.

[Methionine biosynthesis, aspartate => homoserine => methionine (module M00017, partly present)]
Step 1: L-Aspartate => 4-Phospho-L-aspartate. Reaction R00480 (K3N28_00685, K3N28_11025), as in step 1 of module M00016.
Step 2: 4-Phospho-L-aspartate => L-Aspartate 4-semialdehyde. Reaction R02291 (K3N28_11030), as in step 2 of module M00016.
Step 3: L-Aspartate 4-semialdehyde => L-Homoserine. Reaction R01773 (K3N28_18085), as in step 3 of module M00018. Alternatively: Reaction R01775 (K3N28_18085), as in step 3 of module M00018.
Step 4: L-Homoserine => O-Succinyl-L-homoserine. Reaction R01777. No gene is listed for this step.
Step 5: O-Succinyl-L-homoserine => L-Cystathionine. O-Succinyl-L-homoserine + L-Cysteine <=> L-Cystathionine + Succinate (R03260, EC 2.5.1.48). Catalysed by cystathionine gamma-synthase: K3N28_14250.
Step 6: From the product of step 3: L-Homoserine => O-Phospho-L-homoserine. Reaction R01771 (thrB, K3N28_13940), as in step 4 of module M00018.
Step 7: O-Phospho-L-homoserine => L-Cystathionine. Reaction R13363. No gene is listed for this step.
Step 8: L-Cystathionine => L-Homocysteine. L-Cystathionine + H2O <=> L-Homocysteine + Ammonia + Pyruvate (R01286, EC 4.4.1.13). Catalysed by cysteine-S-conjugate beta-lyase: K3N28_18365.
Step 9: L-Homocysteine => L-Methionine. 5-Methyltetrahydrofolate + L-Homocysteine <=> Tetrahydrofolate + L-Methionine (R00946, EC 2.1.1.13). Catalysed by 5-methyltetrahydrofolate--homocysteine methyltransferase: metH (K3N28_19340). Alternatively: 5-Methyltetrahydropteroyltri-L-glutamate + L-Homocysteine <=> Tetrahydropteroyltri-L-glutamate + L-Methionine (R04405, EC 2.1.1.14). Catalysed by 5-methyltetrahydropteroyltriglutamate--homocysteine methyltransferase: metE (K3N28_13885).

[Shikimate pathway, phosphoenolpyruvate + erythrose-4P => chorismate (module M00022, partly present)]
Step 1: Phosphoenolpyruvate + D-Erythrose 4-phosphate => 2-Dehydro-3-deoxy-D-arabino-heptonate 7-phosphate. Phosphoenolpyruvate + D-Erythrose 4-phosphate + H2O <=> 2-Dehydro-3-deoxy-D-arabino-heptonate 7-phosphate + Orthophosphate (R01826, EC 2.5.1.54). Catalysed by 3-deoxy-7-phosphoheptulonate synthase: K3N28_00670, K3N28_03260, K3N28_08855.
Step 2: 2-Dehydro-3-deoxy-D-arabino-heptonate 7-phosphate => 3-Dehydroquinate. 2-Dehydro-3-deoxy-D-arabino-heptonate 7-phosphate <=> 3-Dehydroquinate + Orthophosphate (R03083, EC 4.2.3.4). Catalysed by shikimate kinase / 3-dehydroquinate synthase: aroB (K3N28_14995).
Step 3: 3-Dehydroquinate => 3-Dehydroshikimate. 3-Dehydroquinate <=> 3-Dehydroshikimate + H2O (R03084, EC 4.2.1.10). Catalysed by 3-dehydroquinate dehydratase II: aroQ (K3N28_15000).
Step 4: 3-Dehydroshikimate => Shikimate. Reaction R02413. No gene is listed for this step.
Step 5: Shikimate => Shikimate 3-phosphate. ATP + Shikimate <=> ADP + Shikimate 3-phosphate (R02412, EC 2.7.1.71). Catalysed by shikimate kinase / 3-dehydroquinate synthase: aroB.
Step 6: Shikimate 3-phosphate => 5-O-(1-Carboxyvinyl)-3-phosphoshikimate. Phosphoenolpyruvate + Shikimate 3-phosphate <=> Orthophosphate + 5-O-(1-Carboxyvinyl)-3-phosphoshikimate (R03460, EC 2.5.1.19). Catalysed by 3-phosphoshikimate 1-carboxyvinyltransferase: aroA (K3N28_03905).
Step 7: 5-O-(1-Carboxyvinyl)-3-phosphoshikimate => Chorismate. 5-O-(1-Carboxyvinyl)-3-phosphoshikimate <=> Chorismate + Orthophosphate (R01714, EC 4.2.3.5). Catalysed by chorismate synthase: aroC (K3N28_14990).

[Phenylalanine biosynthesis, chorismate => phenylpyruvate => phenylalanine (module M00024, partly present)]
Step 1: Chorismate <=> Prephenate (R01715, EC 5.4.99.5). Catalysed by chorismate mutase: K3N28_11605.
Step 2: Prephenate => Phenylpyruvate. Prephenate <=> Phenylpyruvate + H2O + CO2 (R01373, EC 4.2.1.51). Catalysed by prephenate dehydratase: pheA (K3N28_13150).
Step 3: Phenylpyruvate => L-Phenylalanine. L-Phenylalanine + 2-Oxoglutarate <=> Phenylpyruvate + L-Glutamate (R00694, EC 2.6.1.1, 2.6.1.9). Catalysed by aspartate aminotransferase: K3N28_04305; histidinol-phosphate aminotransferase: K3N28_03090, K3N28_05265, cobC.

[Tyrosine biosynthesis, chorismate => HPP => tyrosine (module M00025, partly present)]
Step 1: Chorismate => Prephenate. Reaction R01715 (K3N28_11605), as in step 1 of module M00024.
Step 2: Prephenate => 3-(4-Hydroxyphenyl)pyruvate. Prephenate + NAD+ <=> 3-(4-Hydroxyphenyl)pyruvate + CO2 + NADH + H+ (R01728, EC 1.3.1.12). Catalysed by prephenate dehydrogenase: K3N28_12395.
Step 3: 3-(4-Hydroxyphenyl)pyruvate => L-Tyrosine. L-Tyrosine + 2-Oxoglutarate <=> 3-(4-Hydroxyphenyl)pyruvate + L-Glutamate (R00734, EC 2.6.1.1, 2.6.1.9). Catalysed by aspartate aminotransferase: K3N28_04305; histidinol-phosphate aminotransferase: K3N28_03090, K3N28_05265, cobC.

[Isoleucine biosynthesis, pyruvate => 2-oxobutanoate (module M00535, partly present)]
Step 1: Pyruvate => (R)-2-Methylmalate. Reaction R07399. No gene is listed for this step.
Step 2: (R)-2-Methylmalate => 2-Methylmaleate. (R)-2-Methylmalate <=> 2-Methylmaleate + H2O (R03896, EC 4.2.1.35). Catalysed by 3-isopropylmalate/(R)-2-methylmalate dehydratase large subunit: leuC (K3N28_20900); 3-isopropylmalate/(R)-2-methylmalate dehydratase small subunit: leuD (K3N28_20905).
Step 3: 2-Methylmaleate => D-erythro-3-Methylmalate. 2-Methylmaleate + H2O <=> D-erythro-3-Methylmalate (R03898, EC 4.2.1.35). Catalysed by 3-isopropylmalate/(R)-2-methylmalate dehydratase large subunit: leuC; 3-isopropylmalate/(R)-2-methylmalate dehydratase small subunit: leuD.
Step 4: D-erythro-3-Methylmalate => 2-Oxobutanoate. 2-Oxobutanoate + CO2 + NADH + H+ <=> D-erythro-3-Methylmalate + NAD+ (R00994, EC 1.1.1.85). Catalysed by 3-isopropylmalate dehydrogenase: K3N28_14480.

[Serine biosynthesis, glycerate-3P => serine (module M00020, partly present)]
Step 1: 3-Phospho-D-glycerate <=> 3-Phosphonooxypyruvate. 3-Phospho-D-glycerate + NAD+ <=> 3-Phosphonooxypyruvate + NADH + H+ (R01513, EC 1.1.1.95). Catalysed by D-3-phosphoglycerate dehydrogenase / 2-oxoglutarate reductase: serA (K3N28_14475).
Step 2: 3-Phosphonooxypyruvate <=> O-Phospho-L-serine. O-Phospho-L-serine + 2-Oxoglutarate <=> 3-Phosphonooxypyruvate + L-Glutamate (R04173, EC 2.6.1.52). Catalysed by phosphoserine aminotransferase: serC (K3N28_16860).
Step 3: O-Phospho-L-serine => L-Serine. Reaction R00582. No gene is listed for this step.

[Formaldehyde assimilation, ribulose monophosphate pathway (module M00345, partly present)]
Step 1: D-Ribulose 5-phosphate + Formaldehyde <=> D-arabino-Hex-3-ulose 6-phosphate. Reaction R05338. No gene is listed for this step.
Step 2: D-arabino-Hex-3-ulose 6-phosphate <=> D-Fructose 6-phosphate. Reaction R05339. No gene is listed for this step.
Step 3: D-Fructose 6-phosphate <=> D-Fructose 1,6-bisphosphate. ATP + D-Fructose 6-phosphate <=> ADP + D-Fructose 1,6-bisphosphate (R00756, EC 2.7.1.11). Catalysed by ATP-dependent phosphofructokinase / diphosphate-dependent phosphofructokinase: K3N28_03285.
Step 4: D-Fructose 1,6-bisphosphate <=> D-Glyceraldehyde 3-phosphate. D-Fructose 1,6-bisphosphate <=> Glycerone phosphate + D-Glyceraldehyde 3-phosphate (R01068, EC 4.1.2.13). Catalysed by fructose-bisphosphate aldolase, class II: fbaA (K3N28_16125).

[Further reactions]
* N-Acetyl-L-citrulline => L-Citrulline. N-Acetyl-L-citrulline + H2O <=> Acetate + L-Citrulline (R09107, EC 3.5.1.16). Catalysed by acetylornithine deacetylase: K3N28_10275.
* L-Threonine => 2-Oxobutanoate. L-Threonine <=> 2-Oxobutanoate + Ammonia (R00996, EC 4.3.1.19). Catalysed by threonine dehydratase: ilvA (K3N28_21870).
* L-Methionine => S-Adenosyl-L-methionine. Orthophosphate + Diphosphate + S-Adenosyl-L-methionine <=> ATP + L-Methionine + H2O (R00177, EC 2.5.1.6). Catalysed by S-adenosylmethionine synthetase: metK (K3N28_15075).
* L-Arginine => L-Ornithine + Urea. L-Arginine + H2O <=> L-Ornithine + Urea (R00551, EC 3.5.3.1). Catalysed by arginase: K3N28_02960, K3N28_16375.
* L-2-Aminoadipate => LysW-gamma-L-alpha-aminoadipate. L-2-Aminoadipate + alpha-Aminoadipate carrier protein LysW + ATP <=> LysW-gamma-L-alpha-aminoadipate + ADP + Orthophosphate (R09775, EC 6.3.2.43). Catalysed by [lysine-biosynthesis-protein LysW]---L-2-aminoadipate ligase: K3N28_10255.
* (S)-1-Pyrroline-5-carboxylate => L-Proline. L-Proline + NADP+ <=> (S)-1-Pyrroline-5-carboxylate + NADPH + H+ (R01251, EC 1.5.1.2). Catalysed by pyrroline-5-carboxylate reductase: K3N28_18700, proC (K3N28_20365), K3N28_21270.
* L-Arogenate => L-Phenylalanine. L-Arogenate <=> L-Phenylalanine + H2O + CO2 (R00691, EC 4.2.1.51). Catalysed by prephenate dehydratase: pheA.
* O-Acetyl-L-serine + Hydrogen sulfide => L-Cysteine. O-Acetyl-L-serine + Hydrogen sulfide <=> L-Cysteine + Acetate (R00897, EC 2.5.1.47). Catalysed by cysteine synthase: K3N28_15615.
* D-Ribose 5-phosphate => 5-Phospho-alpha-D-ribose 1-diphosphate. ATP + D-Ribose 5-phosphate <=> AMP + 5-Phospho-alpha-D-ribose 1-diphosphate (R01049, EC 2.7.6.1). Catalysed by ribose-phosphate pyrophosphokinase: K3N28_18155.
* L-Aspartate 4-semialdehyde => L-2,4-Diaminobutanoate. L-Glutamate + L-Aspartate 4-semialdehyde <=> 2-Oxoglutarate + L-2,4-Diaminobutanoate (R06977, EC 2.6.1.76). Catalysed by diaminobutyrate-2-oxoglutarate transaminase: ectB (K3N28_20625).
* 3-Methyl-2-oxobutanoic acid => alpha-Isopropylmalate. alpha-Isopropylmalate + CoA <=> Acetyl-CoA + 3-Methyl-2-oxobutanoic acid + H2O (R01213, EC 2.3.3.13). Catalysed by 2-isopropylmalate synthase: cimA (K3N28_04130), leuA (K3N28_11010).
* alpha-Isopropylmalate => (2R,3S)-3-Isopropylmalate. (2R,3S)-3-Isopropylmalate <=> alpha-Isopropylmalate (R10170, EC 4.2.1.33). Catalysed by 3-isopropylmalate/(R)-2-methylmalate dehydratase large subunit: leuC; 3-isopropylmalate/(R)-2-methylmalate dehydratase small subunit: leuD.
* (2R,3S)-3-Isopropylmalate => 4-Methyl-2-oxopentanoate. (2R,3S)-3-Isopropylmalate + NAD+ <=> 4-Methyl-2-oxopentanoate + CO2 + NADH + H+ (R10052, EC 1.1.1.85). Catalysed by 3-isopropylmalate dehydrogenase: K3N28_14480.
* L-Aspartate <=> Oxaloacetate. L-Aspartate + 2-Oxoglutarate <=> Oxaloacetate + L-Glutamate (R00355, EC 2.6.1.1). Catalysed by aspartate aminotransferase: K3N28_04305.
* L-Aspartate => L-Asparagine. ATP + L-Aspartate + L-Glutamine + H2O <=> AMP + Diphosphate + L-Asparagine + L-Glutamate (R00578, EC 6.3.5.4). Catalysed by asparagine synthase (glutamine-hydrolysing): asnB (K3N28_02680).
* L-Glutamate => L-Glutamine. ATP + L-Glutamate + Ammonia <=> ADP + Orthophosphate + L-Glutamine (R00253, EC 6.3.1.2). Catalysed by glutamine synthetase: glnA (K3N28_03415), K3N28_05410, glnA (K3N28_19080).
* L-Glutamine => L-Glutamate. 2 L-Glutamate + NADP+ <=> L-Glutamine + 2-Oxoglutarate + NADPH + H+ (R00114, EC 1.4.1.13). Catalysed by glutamate synthase (NADPH) large chain: gltB (K3N28_01045); glutamate synthase (NADPH) small chain: K3N28_01040.
* L-Threonine <=> Glycine. L-Threonine <=> Glycine + Acetaldehyde (R00751, EC 4.1.2.48). Catalysed by threonine aldolase: K3N28_20340.
* Glycine <=> L-Serine. 5,10-Methylenetetrahydrofolate + Glycine + H2O <=> Tetrahydrofolate + L-Serine (R00945, EC 2.1.2.1). Catalysed by glycine hydroxymethyltransferase: K3N28_23000.
* L-Serine => Pyruvate. L-Serine <=> Pyruvate + Ammonia (R00220, EC 4.3.1.19). Catalysed by threonine dehydratase: ilvA.
* (S)-1-Pyrroline-5-carboxylate => L-Proline. L-Proline + NAD+ <=> (S)-1-Pyrroline-5-carboxylate + NADH + H+ (R01248, EC 1.5.1.2). Catalysed by pyrroline-5-carboxylate reductase: K3N28_18700, proC, K3N28_21270.
* O-Phospho-L-serine => L-Cysteine. O-Phospho-L-serine + Hydrogen sulfide <=> L-Cysteine + Orthophosphate (R07274, EC 2.5.1.47). Catalysed by cysteine synthase: K3N28_15615.
* L-Phenylalanine => L-Tyrosine. Tetrahydrobiopterin + L-Phenylalanine + Oxygen <=> Dihydrobiopterin + L-Tyrosine + H2O (R01795, EC 1.14.16.1). Catalysed by phenylalanine-4-hydroxylase: K3N28_19345.
* L-Histidinol => L-Histidine. L-Histidinol + 2 NAD+ + H2O <=> L-Histidine + 2 NADH + 2 H+ (R01158, EC 1.1.1.23). Catalysed by histidinol dehydrogenase: hisD.
* L-Leucine <=> 4-Methyl-2-oxopentanoate. L-Leucine + 2-Oxoglutarate <=> 4-Methyl-2-oxopentanoate + L-Glutamate (R01090, EC 2.6.1.42). Catalysed by branched-chain amino acid aminotransferase: K3N28_14485.

[Modules complete in this genome]
* Valine/isoleucine biosynthesis, pyruvate => valine / 2-oxobutanoate => isoleucine (M00019)
* Tryptophan biosynthesis, chorismate => tryptophan (M00023)
* Histidine biosynthesis, PRPP => histidine (M00026)
* Ornithine biosynthesis, glutamate => ornithine (M00028)
* Ectoine biosynthesis, aspartate => ectoine (M00033)
* Cysteine biosynthesis, homocysteine + serine => cysteine (M00338)
* Citrate cycle, first carbon oxidation, oxaloacetate => 2-oxoglutarate (M00010)
* Glycolysis, core module involving three-carbon compounds (M00002)
* PRPP biosynthesis, ribose-5P => PRPP (M00005)
* Pentose phosphate pathway, non-oxidative phase, fructose-6P => ribose-5P (M00007)
* Lysine biosynthesis, succinyl-DAP pathway, aspartate => lysine (M00016)
* Threonine biosynthesis, aspartate => homoserine => threonine (M00018)
* Isoleucine biosynthesis, threonine => 2-oxobutanoate => isoleucine (M00570)
* Leucine biosynthesis, 2-oxoisovalerate => 2-oxoisocaproate (M00432)
* Arginine biosynthesis, ornithine => arginine (M00844)
